ARACHIDONIC ACID METABOLISM in an organism or community that the file does not name
Subsystem of iCHO2101 (LewisLabUCSD/iCHO3K), a genome-scale metabolic model of an organism or community that the file does not name. It holds 74 reactions and 36 genes.

- H2O + 5(S),6(S)-epoxy-15(R)-hydroxyeicosatetraenoate ⇌ 15-epi-lipoxin A4 in the cytosol. RE1952, encoded by (100757328) or (100761937) or (100753937).
- H2O + 5(S),6(S)-epoxy-15(R)-hydroxyeicosatetraenoate ⇌ 15-epi-lipoxin A4 in the peroxisome. RE1952, encoded by (100761937) or (100753937).
- H2O + 5(S),6(S)-epoxy-15(R)-hydroxyeicosatetraenoate ⇌ 15-epi-lipoxin B4 in the cytosol. RE1956, encoded by (100757328) or (100761937) or (100753937).
- H2O + 5(S),6(S)-epoxy-15(R)-hydroxyeicosatetraenoate ⇌ 15-epi-lipoxin B4 in the peroxisome. RE1956, encoded by (100761937) or (100753937).
- 15(S)-HPETE(1-) + O2 → 5(S),6(S)-epoxy-15(S)-hydroxy-7E,9E,11Z,13E-eicosatetraenoic acid anion; 5(S),6(S)-epoxy-15(S)-HETE + Hydrogen peroxide in the nucleus. RE3033, encoded by 100772492.
- 5(S),6(S)-epoxy-15(S)-hydroxy-7E,9E,11Z,13E-eicosatetraenoic acid anion; 5(S),6(S)-epoxy-15(S)-HETE + H2O ⇌ lipoxin B4(1-) in the nucleus. RE3038, no gene assigned.
- H2O + 5(S),6(S)-epoxy-15(S)-hydroxy-7E,9E,11Z,13E-eicosatetraenoic acid anion; 5(S),6(S)-epoxy-15(S)-HETE ⇌ lipoxin B4(1-) in the peroxisome. RE3038, encoded by (100761937) or (100753937).
- H2O + 5(S),6(S)-epoxy-15(S)-hydroxy-7E,9E,11Z,13E-eicosatetraenoic acid anion; 5(S),6(S)-epoxy-15(S)-HETE ⇌ lipoxin A4(1-) in the peroxisome. RE3040, encoded by (100761937) or (100753937).
- O2 + leukotriene A4(1-) + proton + NADPH(-4) → 5(S),6(S)-epoxy-15(S)-hydroxy-7E,9E,11Z,13E-eicosatetraenoic acid anion; 5(S),6(S)-epoxy-15(S)-HETE + H2O + NADP(-3) in the nucleus. RE3041, no gene assigned.
- O2 + Flavin adenine dinucleotide reduced + arachidonate → H2O + 5,6-EET + Flavin adenine dinucleotide oxidized in the endoplasmic reticulum. RE3286, encoded by ((100755851) or (100764768) or (100764471) or (100759241) or (100765057)) and (100689241).
- O2 + Flavin adenine dinucleotide reduced + arachidonate → H2O + Flavin adenine dinucleotide oxidized + 11,12-EET in the endoplasmic reticulum. RE3287, encoded by ((100755851) or (100754177) or (100764768) or (100764471) or (100765057) or (100751269) or (100765441) or (100762876)) and (100689241).
- O2 + Flavin adenine dinucleotide reduced + arachidonate → H2O + Flavin adenine dinucleotide oxidized + 8,9-EET in the endoplasmic reticulum. RE3288, encoded by ((100755851) or (100754177) or (100764768) or (100764471) or (100765057) or (100751269) or (100765441) or (100762876)) and (100689241).
- O2 + Flavin adenine dinucleotide reduced + arachidonate → H2O + Flavin adenine dinucleotide oxidized + 14,15-EET in the endoplasmic reticulum. RE3289, encoded by ((100755851) or (100754177) or (100764768) or (100759241) or (100751269) or (100765441) or (100762876) or (100764471) or (100765057)) and (100689241).
- proton + NADPH(-4) + O2 + 5(S)-HETE → H2O + NADP(-3) + 20-hydroxy-5S-HETE in the endoplasmic reticulum. RE3474, encoded by (100761725 or 100774306) and (100689241).
- O2 + 2 5(S)-HETE → 2 5,15-DiHETE in the nucleus. RE3475, encoded by 100754473.
- NADP(-3) + 5(S)-HETE ⇌ proton + NADPH(-4) + 5-oxo-(6E,8Z,11Z,14Z)-eicosatetraenoic acid in the mitochondrion. RE3476, no gene assigned.
- 2 5-oxo-(6E,8Z,11Z,14Z)-eicosatetraenoic acid + O2 → 2 5-oxo-12(S)-hydroxy-eicosa-6E,8Z,10E,14Z-tetraenoate in the mitochondrion. RE3526, no gene assigned.
- NADP(-3) + leukotriene B4(1-) ⇌ proton + NADPH(-4) + 5-oxo-12(S)-hydroxy-eicosa-6E,8Z,10E,14Z-tetraenoate in the mitochondrion. RE3470, no gene assigned.
- NADP(-3) + 5(S)-HETE ⇌ proton + NADPH(-4) + 5-oxo-(6E,8Z,11Z,14Z)-eicosatetraenoic acid in the peroxisome. RE3476, no gene assigned.
- O2 + 2 5-oxo-(6E,8Z,11Z,14Z)-eicosatetraenoic acid → 2 5-oxo-12(S)-hydroxy-eicosa-6E,8Z,10E,14Z-tetraenoate in the peroxisome. RE3526, no gene assigned.
- NADP(-3) + leukotriene B4(1-) ⇌ proton + 5-oxo-12(S)-hydroxy-eicosa-6E,8Z,10E,14Z-tetraenoate + NADPH(-4) in the peroxisome. RE3470, no gene assigned.
- O2 + 2 12-hydroxyeicosatetraenoate → 2 leukotriene B4(1-) in the nucleus. RE3513, no gene assigned.
- proton + NADPH(-4) + O2 + (5Z,9E,14Z)-(8xi,11R,12S)-11,12-epoxy-8-hydroxyicosa-5,9,14-trienoate → H2O + NADP(-3) + 20-OH-hepoxilin A3 in the endoplasmic reticulum. RE3518, encoded by 100754187.
- H2O + (5Z,9E,14Z)-(8xi,11R,12S)-11,12-epoxy-8-hydroxyicosa-5,9,14-trienoate ⇌ (5Z,9E,12S,14Z)-8,11,12-trihydroxyicosa-5,9,14-trienoate in the endoplasmic reticulum. RE3519 (EC 3.3.2.7), encoded by 100758590.
- H2O + (5Z,9E,14Z)-(8xi,11R,12S)-11,12-epoxy-8-hydroxyicosa-5,9,14-trienoate ⇌ (5Z,9E,12S,14Z)-8,11,12-trihydroxyicosa-5,9,14-trienoate in the peroxisome. RE3519 (EC 3.3.2.7), encoded by 100757328.
- (5Z,9E,14Z)-(8xi,11R,12S)-11,12-epoxy-8-hydroxyicosa-5,9,14-trienoate + Reduced glutathione ⇌ hepoxilin A3-C in the endoplasmic reticulum. RE3521, encoded by 100774867.
- (5Z,9E,14Z)-(8xi,11R,12S)-11,12-epoxy-8-hydroxyicosa-5,9,14-trienoate + Reduced glutathione ⇌ hepoxilin A3-C in the peroxisome. RE3521, encoded by (100750691) or (100774867).
- proton + NADPH(-4) + O2 + 12-hydroxyeicosatetraenoate → H2O + NADP(-3) + 12,20-DiHETE in the endoplasmic reticulum. RE3522, encoded by ((100761725) or (100772743) or (100774306) or (100774306)) and (100689241).
- 12-Hydroperoxyeicosa-5,8,10,14-tetraenoate, 12(S)-HPETE ⇌ (5Z,9E,14Z)-(8xi,11R,12S)-11,12-epoxy-8-hydroxyicosa-5,9,14-trienoate in the cytosol. RE3520, no gene assigned.
- H2O + (5Z,9E,14Z)-(8xi,11R,12S)-11,12-epoxy-8-hydroxyicosa-5,9,14-trienoate ⇌ (5Z,9E,12S,14Z)-8,11,12-trihydroxyicosa-5,9,14-trienoate in the cytosol. RE3519 (EC 3.3.2.7), encoded by 100757328.
- O2 + proton + NADPH(-4) + (5Z,9E,14Z)-(8xi,11R,12S)-11,12-epoxy-8-hydroxyicosa-5,9,14-trienoate → NADP(-3) + H2O + 20-OH-hepoxilin A3 in the cytosol. RE3518, no gene assigned.
- NADP(-3) + leukotriene B4(1-) ⇌ proton + NADPH(-4) + 5-oxo-12(S)-hydroxy-eicosa-6E,8Z,10E,14Z-tetraenoate in the cytosol. RE3470, encoded by (100689020) or (103163344) or (100752270) or (100689019).
- 5-oxo-12(S)-hydroxy-eicosa-6E,8Z,10E,14Z-tetraenoate ⇌ 5-oxo-6-trans-leukotriene B4 in the cytosol. RE3469, no gene assigned.
- O2 + proton + NADPH(-4) + leukotriene A4(1-) → NADP(-3) + H2O + 5(S),6(S)-epoxy-15(S)-hydroxy-7E,9E,11Z,13E-eicosatetraenoic acid anion; 5(S),6(S)-epoxy-15(S)-HETE in the cytosol. RE3041, no gene assigned.
- H2O + 5(S),6(S)-epoxy-15(S)-hydroxy-7E,9E,11Z,13E-eicosatetraenoic acid anion; 5(S),6(S)-epoxy-15(S)-HETE ⇌ lipoxin B4(1-) in the cytosol. RE3038, encoded by (100757328) or (100761937) or (100753937).
- H2O + 5(S),6(S)-epoxy-15(S)-hydroxy-7E,9E,11Z,13E-eicosatetraenoic acid anion; 5(S),6(S)-epoxy-15(S)-HETE ⇌ lipoxin A4(1-) in the cytosol. RE3040, encoded by (100757328) or (100761937) or (100753937).
- NADP(-3) + 5(S)-HETE ⇌ proton + NADPH(-4) + 5-oxo-(6E,8Z,11Z,14Z)-eicosatetraenoic acid in the cytosol. RE3476, encoded by (100689020) or (103163344) or (100752270) or (100689019).
- O2 + 2 5-oxo-(6E,8Z,11Z,14Z)-eicosatetraenoic acid → 2 5-oxo-12(S)-hydroxy-eicosa-6E,8Z,10E,14Z-tetraenoate in the cytosol. RE3526, no gene assigned.
- proton + NADPH(-4) + 15-oxo-lipoxin A4 ⇌ NADP(-3) + 13,14-dihydro-15-oxo-lipoxin A4 in the cytosol. RE1954, no gene assigned.
- O2 + proton + NADPH(-4) + 5(S)-HETE → NADP(-3) + H2O + 20-hydroxy-5S-HETE in the cytosol. RE3474, no gene assigned.
- O2 + proton + NADPH(-4) + leukotriene B4(1-) → NADP(-3) + H2O + 5,12,20-TriHETE in the cytosol. RE3514, no gene assigned.
- O2 + proton + NADPH(-4) + 12-hydroxyeicosatetraenoate → NADP(-3) + H2O + 12,20-DiHETE in the cytosol. RE3522, no gene assigned.
- Reduced glutathione + (5Z,9E,14Z)-(8xi,11R,12S)-11,12-epoxy-8-hydroxyicosa-5,9,14-trienoate ⇌ hepoxilin A3-C in the cytosol. RE3521, no gene assigned.
- 12-Hydroperoxyeicosa-5,8,10,14-tetraenoate, 12(S)-HPETE ⇌ (5Z,9E,14Z)-(8xi,11R,12S)-11,12-epoxy-8-hydroxyicosa-5,9,14-trienoate in the extracellular space. RE3520, no gene assigned.
- 12-Hydroperoxyeicosa-5,8,10,14-tetraenoate, 12(S)-HPETE ⇌ (5Z,9E,14Z)-(8xi,11R,12S)-11,12-epoxy-8-hydroxyicosa-5,9,14-trienoate in the mitochondrion. RE3520, no gene assigned.
- Reduced glutathione + (5Z,9E,14Z)-(8xi,11R,12S)-11,12-epoxy-8-hydroxyicosa-5,9,14-trienoate ⇌ hepoxilin A3-C in the mitochondrion. RE3521, encoded by (100750691) or (100764455) or (100774867).
- 12-Hydroperoxyeicosa-5,8,10,14-tetraenoate, 12(S)-HPETE ⇌ (5Z,9E,14Z)-(8xi,11R,12S)-11,12-epoxy-8-hydroxyicosa-5,9,14-trienoate in the nucleus. RE3520, no gene assigned.
- O2 + 15(R)-Hydroxy-(5Z,8Z,11Z,13E)-eicosatetraenoate → H2O + 5(S),6(S)-epoxy-15(R)-hydroxyeicosatetraenoate in the nucleus. RE2048, no gene assigned.
- O2 + 15(R)-Hydroxy-(5Z,8Z,11Z,13E)-eicosatetraenoate → H2O + 5(S),6(S)-epoxy-15(R)-hydroxyeicosatetraenoate in the endoplasmic reticulum. RE2048, no gene assigned.
- H2O + 5(S),6(S)-epoxy-15(R)-hydroxyeicosatetraenoate ⇌ 15-epi-lipoxin A4 in the endoplasmic reticulum. RE1952, encoded by 100758590.
- H2O + 5(S),6(S)-epoxy-15(R)-hydroxyeicosatetraenoate ⇌ 15-epi-lipoxin B4 in the endoplasmic reticulum. RE1956, encoded by 100758590.
- H2O + 2-Arachidonoylglycerol ⇌ proton + arachidonate + Glycerol in the cytosol. RE2563, no gene assigned.
- O2 + arachidonate + Flavin adenine dinucleotide reduced → H2O + Flavin adenine dinucleotide oxidized + 5,6-EET in the cytosol. RE3286, no gene assigned.
- O2 + arachidonate + Flavin adenine dinucleotide reduced → H2O + Flavin adenine dinucleotide oxidized + 11,12-EET in the cytosol. RE3287, no gene assigned.
- O2 + arachidonate + Flavin adenine dinucleotide reduced → H2O + Flavin adenine dinucleotide oxidized + 8,9-EET in the cytosol. RE3288, no gene assigned.
- O2 + arachidonate + Flavin adenine dinucleotide reduced → H2O + Flavin adenine dinucleotide oxidized + 14,15-EET in the cytosol. RE3289, no gene assigned.
- O2 + 15(S)-HPETE(1-) → Hydrogen peroxide + 5(S),6(S)-epoxy-15(S)-hydroxy-7E,9E,11Z,13E-eicosatetraenoic acid anion; 5(S),6(S)-epoxy-15(S)-HETE in the cytosol. RE3033, no gene assigned.
- O2 + 15(S)-HPETE(1-) → 5(S),6(S)-epoxy-15(S)-hydroxy-7E,9E,11Z,13E-eicosatetraenoic acid anion; 5(S),6(S)-epoxy-15(S)-HETE + Hydrogen peroxide in the endoplasmic reticulum. RE3033, no gene assigned.
- H2O + 5(S),6(S)-epoxy-15(S)-hydroxy-7E,9E,11Z,13E-eicosatetraenoic acid anion; 5(S),6(S)-epoxy-15(S)-HETE ⇌ lipoxin B4(1-) in the endoplasmic reticulum. RE3038, encoded by 100758590.
- H2O + 5(S),6(S)-epoxy-15(S)-hydroxy-7E,9E,11Z,13E-eicosatetraenoic acid anion; 5(S),6(S)-epoxy-15(S)-HETE ⇌ lipoxin A4(1-) in the endoplasmic reticulum. RE3040, encoded by 100758590.
- 15(S)-HPETE(1-) ⇌ 14,15-DiHETE in the cytosol. RE3036, no gene assigned.
- O2 + 2 14,15-DiHETE → 2 lipoxin B4(1-) in the cytosol. RE3044, no gene assigned.
- 15(S)-HPETE(1-) ⇌ 14,15-DiHETE in the nucleus. RE3036, no gene assigned.
- O2 + 2 14,15-DiHETE → 2 lipoxin B4(1-) in the nucleus. RE3044, no gene assigned.
- O2 + 2 12-hydroxyeicosatetraenoate → 2 leukotriene B4(1-) in the cytosol. RE3513, no gene assigned.
- O2 + 2 12-hydroxyeicosatetraenoate → 2 leukotriene B4(1-) in the endoplasmic reticulum. RE3513, no gene assigned.
- proton + NADPH(-4) + O2 + leukotriene B4(1-) → H2O + NADP(-3) + 5,12,20-TriHETE in the endoplasmic reticulum. RE3514, encoded by ((100761725) or (100774306)) and (100689241).
- 2 5(S)-HETE + O2 → 2 leukotriene B4(1-) in the mitochondrion. RE3525, no gene assigned.
- O2 + 2 5(S)-HETE → 2 leukotriene B4(1-) in the nucleus. RE3525, no gene assigned.
- O2 + 2 5(S)-HETE → 2 leukotriene B4(1-) in the endoplasmic reticulum. RE3525, no gene assigned.
- O2 + 2 5(S)-HETE → 2 leukotriene B4(1-) in the peroxisome. RE3525, no gene assigned.
- 2 Reduced glutathione + 5(S)-HPETE(1-) ⇌ H2O + Oxidized glutathione + 5(S)-HETE in the cytosol. GapFill-R07034, encoded by (100751356) or (100756109) or (100764638) or (100766519) or (100766810) or (100771188) or (100775000).
- O2 + 2 5(S)-HETE → 2 5,15-DiHETE in the cytosol. RE3475, encoded by (100764916) or (100754473) or (100751220).
- O2 + 2 5(S)-HETE → 2 leukotriene B4(1-) in the cytosol. RE3525, encoded by 100772492.